AGORA2 Campylobacter coli Z163: genome-scale metabolic model of Campylobacter coli Z163 (version 2.01)
AGORA2 reconstructs the metabolism of human-associated microbes: drafts from KBase/ModelSEED refined with the DEMETER pipeline (Heinken et al. 2023, PMID 36658342).

The model has 1392 reactions, 1426 metabolites and 713 genes. Metabolites by compartment: cytosol 1204, extracellular space 111, periplasm 111.

Subsystems (reactions, genes):
- Transport, periplasmatic: 216, 0
- Glycerophospholipid metabolism: 138, 35
- Exchange/demand reaction: 127, 106
- Fatty acid synthesis: 109, 8
- Nucleotide interconversion: 48, 29
- Lipopolysaccharide biosynthesis: 30, 20
- Arginine and proline metabolism: 29, 35
- Folate metabolism: 29, 23
- Cell wall biosynthesis: 25, 29
- Xenobiotics metabolism: 25, 18
- Valine, leucine, and isoleucine metabolism: 24, 16
- Methionine and cysteine metabolism: 21, 20
- Glycolysis/gluconeogenesis: 21, 22
- Citric acid cycle: 20, 21
- Ubiquinone and other terpenoid-quinone biosynthesis: 19, 8
- Peptide metabolism: 18, 3
- Reactions with no subsystem: 17, 8
- Glycine, serine, alanine, and threonine metabolism: 16, 18
- Biotin metabolism: 15, 6
- Lysine metabolism: 15, 21
- Pyruvate metabolism: 15, 17
- Histidine metabolism: 15, 15
- Terpenoid backbone biosynthesis: 15, 10
- Flavonoid, isoflavonoid, and polyphenol metabolism: 15, 9
- Vitamin B6 metabolism: 13, 12
- Tryptophan metabolism: 13, 19
- CoA synthesis: 12, 11
- Propanoate metabolism: 12, 19
- Miscellaneous: 11, 13
- Vitamin B12 metabolism: 11, 2
- Purine synthesis: 11, 15
- Vitamin B2 metabolism: 11, 11
- Phenylalanine metabolism: 11, 14
- Aminosugar metabolism: 10, 13
- Thiamine metabolism: 10, 14
- Alanine and aspartate metabolism: 10, 13
- Glutamate metabolism: 10, 12
- NAD metabolism: 10, 10
- Pyrimidine catabolism: 9, 6
- Pentose and glucuronate interconversions: 9, 12
- Pyrimidine synthesis: 9, 12
- Fructose and mannose metabolism: 9, 9
- Beta-alanine metabolism: 8, 10
- Urea cycle: 8, 8
- Sulfur metabolism: 8, 8
- Heme synthesis: 8, 10
- Pentose phosphate pathway: 8, 9
- Glyoxylate and dicarboxylate metabolism: 8, 9
- Glutathione metabolism: 7, 5
- Tyrosine metabolism: 6, 9
- Nucleotide sugar metabolism: 6, 8
- Inositol phosphate metabolism: 5, 6
- Unassigned: 5, 4
- Purine catabolism: 4, 5
- N-glycan degradation: 4, 4
- Atrazine degradation: 4, 3
- Phenylpropanoid biosynthesis: 4, 2
- Drug metabolism: 4, 2
- Galactose metabolism: 4, 10
- Bile acid metabolism: 4, 2
- Cholesterol metabolism: 4, 3
- O-glycan degradation: 4, 1
- Vitamin A metabolism: 4, 5
- Ascorbate and aldarate metabolism: 3, 5
- Zeatin biosynthesis: 3, 3
- Fatty acid oxidation: 3, 6
- Tetrahydrobiopterin metabolism: 3, 3
- Methane metabolism: 3, 2
- Geraniol degradation: 3, 4
- Fatty acid biosynthesis: 3, 1
- Taurine and hypotaurine metabolism: 3, 5
- Others: 3, 4
- ROS detoxification: 3, 8
- Benzoate degradation: 2, 3
- Toluene degradation: 2, 2
- Aminobenzoate degradation: 2, 4
- Steroid metabolism: 2, 2
- Nucleotide salvage pathway: 2, 4
- Squalene and cholesterol synthesis: 2, 3
- Starch and sucrose metabolism: 2, 5
- tRNA Charging: 2, 3
- Histone phosphorylation: 2, 4
- Limonene and pinene degradation: 2, 2
- Butanoate metabolism: 1, 1
- Plant polysaccharide degradation: 1, 1
- Transport, extracellular: 1, 0
- C5-branched dibasic acid metabolism: 1, 2
- Nicotine degradation: 1, 1
- Naphthalene degradation: 1, 1
- Cyanoamino acid metabolism: 1, 2
- Oxidative phosphorylation: 1, 2
- Carbon fixation in photosynthetic organisms: 1, 1
- Isoquinoline alkaloid biosynthesis: 1, 1
- Selenoamino acid metabolism: 1, 1
- Bile acid synthesis: 1, 2